# De Novo Triacylglycerol Biosynthesis TG(18:2(9Z,12Z)/18:3(9Z,12Z,15Z)/18:3(6Z,9Z,12Z)) (SMP0024353, PW025228)

Organism: Homo sapiens
Category: Metabolite Pathway / Metabolic

## Reactions
1. NADH + Dihydroxyacetone phosphate + Hydrogen Ion => NAD + Glycerol 3-phosphate; catalysed by Glycerol-3-phosphate dehydrogenase [NAD(+)], cytoplasmic (GPD1)
2. Linoleoyl-CoA + Glycerol 3-phosphate => Coenzyme A + LPA(18:2(9Z,12Z)/0:0); catalysed by Glycerol-3-phosphate acyltransferase 1, mitochondrial (GPAM)
3. alpha-Linolenoyl-CoA + LPA(18:2(9Z,12Z)/0:0) => Coenzyme A + PA(18:2(9Z,12Z)/18:3(9Z,12Z,15Z)); catalysed by 1-acyl-sn-glycerol-3-phosphate acyltransferase alpha (AGPAT1)
4. PA(18:2(9Z,12Z)/18:3(9Z,12Z,15Z)) + Water => DG(18:2(9Z,12Z)/18:3(9Z,12Z,15Z)/0:0) + Phosphate; catalysed by Phosphatidate phosphatase LPIN1 (LPIN1)
5. DG(18:2(9Z,12Z)/18:3(9Z,12Z,15Z)/0:0) + gamma-Linolenoyl-CoA => Coenzyme A + TG(18:2(9Z,12Z)/18:3(9Z,12Z,15Z)/18:3(6Z,9Z,12Z)); catalysed by Diacylglycerol O-acyltransferase 1 (DGAT1)

## Linked pathways
Glycolysis via Dihydroxyacetone phosphate

## Proteins
Glycerol-3-phosphate acyltransferase 1, mitochondrial (GPAM, Q9HCL2); Glycerol-3-phosphate dehydrogenase [NAD(+)], cytoplasmic (GPD1, P21695); 1-acyl-sn-glycerol-3-phosphate acyltransferase alpha (AGPAT1, Q99943); Diacylglycerol O-acyltransferase 1 (DGAT1, O75907); Phosphatidate phosphatase LPIN1 (LPIN1, Q14693)

## Metabolites
Coenzyme A; DG(18:2(9Z,12Z)/18:3(9Z,12Z,15Z)/0:0); Dihydroxyacetone phosphate; Glycerol 3-phosphate; Hydrogen Ion; LPA(18:2(9Z,12Z)/0:0); Linoleoyl-CoA; NAD; NADH; PA(18:2(9Z,12Z)/18:3(9Z,12Z,15Z)); Phosphate; TG(18:2(9Z,12Z)/18:3(9Z,12Z,15Z)/18:3(6Z,9Z,12Z)); Water; alpha-Linolenoyl-CoA; gamma-Linolenoyl-CoA

## Summary
A triglyceride (TG, triacylglycerol, TAG, or triacylglyceride) is an ester derived from glycerol and three fatty acids. Triglycerides are the main constituents of body fat in humans and other animals, as well as vegetable fat. They are also present in the blood to enable the bidirectional transference of adipose fat and blood glucose from the liver, and are a major component of human skin oils. (Wikipedia) De novo biosynthesis of triglycerides is also known as the phosphatidic acid pathway, and it is mainly associated with the liver and adipose tissue. All membrane-localized enzymes are coloured dark green in the image. First, dihydroxyacetone phosphate (or glycerone phosphate) from glycolysis is used by the cytosolic enzyme glycerol-3-phosphate dehydrogenase [NAD(+)] to synthesize sn-glycerol 3-phosphate. Second, the mitochondrial outer membrane enzyme glycerol-3-phosphate acyltransferase esterifies an acyl-group to the sn-1 position of sn-glycerol 3-phosphate to form 1-acyl-sn-glycerol 3-phosphate (lysophosphatidic acid or LPA). The next three steps are localized to the endoplasmic reticulum membrane. The enzyme 1-acyl-sn-glycerol-3-phosphate acyltransferase converts LPA into phosphatidic acid (1,2-diacyl-sn-glycerol 3-phosphate) by esterifying an acyl-group to the sn-2 position of the glycerol backbone. Next, magnesium-dependent phosphatidate phosphatase catalyzes the conversion of phosphatidic acid into diacylglycerol. Last, the enzyme diacylglycerol O-acyltransferase synthesizes triacylglycerol from diacylglycerol and a fatty acyl-CoA.

## References
PMID 18238778, PMID 21873652, PMID 16214399, PMID 8944226, PMID 24549054, PMID 7772607, PMID 14702039, PMID 17974005